CoA Catabolism in an organism or community that the file does not name
Subsystem of Skeletal Muscle ['T1(81446)'] (ACabbia/tissueModels-distance), a genome-scale metabolic model of an organism or community that the file does not name. It holds 3 reactions and 8 genes.
The model file names no subsystems; reactions are grouped by the subsystem or pathway that their identifiers have in BiGG, VMH, KEGG or MetaCyc, so a group may be only a fragment of its pathway.

- coenzyme A(4-) + H2O → 3'-dephospho-CoA(2-) + phosphate in the lysosome. lysosomal acid phosphorylase (CoA), encoded by HGNC:123 or HGNC:124 or HGNC:125 or HGNC:29609.
- N-[(R)-pantothenoyl]-L-cysteinate + ATP(4-) ⇌ N-[(R)-4-phosphonatopantothenoyl]-L-cysteinate(3-) + ADP(3-) + H+ in the cytoplasm. ATP:pantothenate 4-phosphotransferase Pantothenate and CoA biosynthesis EC:2.7.1.33, encoded by HGNC:15894 or HGNC:19365 or HGNC:19366 or HGNC:8598.
- N-[(R)-pantothenoyl]-L-cysteinate + ATP(4-) ⇌ N-[(R)-4-phosphonatopantothenoyl]-L-cysteinate(3-) + ADP(3-) + H+ in the mitochondrion. ATP:pantothenate 4-phosphotransferase Pantothenate and CoA biosynthesis EC:2.7.1.33, encoded by HGNC:15894 or HGNC:19365 or HGNC:19366 or HGNC:8598.

Genes: HGNC:123, HGNC:124, HGNC:125, HGNC:29609, HGNC:15894, HGNC:19365, HGNC:19366, HGNC:8598